(S)-propane-1,2-diol degradation in an organism or community that the file does not name
Subsystem of filtered-Reactions.tbl (DriesClose/Validation-PaRMMoSaHN), a genome-scale metabolic model of an organism or community that the file does not name. It holds 19 reactions and 10 genes.

- NAD + Ethanol <-> H+ + NADH + Acetaldehyde in the cytosol. Ethanol:NAD+ oxidoreductase (EC 1.1.1.1), encoded by BCPNCO_19285 or BCPNCO_19935.
- Phosphate + Propionyl-CoA <-> CoA + Propionyl phosphate in the cytosol. propanoyl-CoA:phosphate propanoyltransferase (EC 2.3.1.222), encoded by BCPNCO_08995.
- NAD + Glycerol <-> H+ + NADH + D-Glyceraldehyde in the cytosol. Glycerol:NAD+ oxidoreductase (EC 1.1.1.1), encoded by BCPNCO_16855 or BCPNCO_16860 or BCPNCO_17335 or BCPNCO_19285 or BCPNCO_19935.
- NAD + Retinol <-> H+ + NADH + Retinal in the cytosol. Retinol:NAD+ oxidoreductase (EC 1.1.1.1), encoded by BCPNCO_19285 or BCPNCO_19935.
- H+ + NADH + Propanal <-> NAD + Optal in the cytosol. Propane-1,3-diol:NAD+ 1-oxidoreductase (EC 1.1.1.1), encoded by BCPNCO_19285 or BCPNCO_19415 or BCPNCO_19935.
- NAD + 2-phenylethanol <-> H+ + NADH + alpha-Tolualdehyde in the cytosol. Phenylethylalcohol:NAD+ oxidoreductase (EC 1.1.1.1), encoded by BCPNCO_19285 or BCPNCO_19935.
- H+ + ATP + Isobutyrate <-> ADP + 2-Methylpropionyl phosphate in the cytosol. ATP:branched-chain-fatty-acid 1-phosphotransferase (EC 2.7.2.7, 2.7.2.1, 2.7.2.15, 2.7.2.14), encoded by BCPNCO_08585 or BCPNCO_09000 or BCPNCO_15700.
- NAD + Tyrosol <-> H+ + NADH + 4-Hydroxyphenylacetaldehyde in the cytosol. 4-Hydroxyphenylethanol:NAD+ oxidoreductase (EC 1.1.1.1), encoded by BCPNCO_19285 or BCPNCO_19935.
- NAD + 5beta-Cholestane-3alpha,7alpha,26-triol <-> H+ + NADH + 3alpha,7alpha-Dihydroxy-5beta-cholestan-26-al in the cytosol. rxn03282 (EC 1.1.1.1), encoded by BCPNCO_19285 or BCPNCO_19935.
- NAD + 3,4-Dihydroxyphenylethyleneglycol <-> H+ + NADH + 3,4-Dihydroxymandelaldehyde in the cytosol. 3,4-Dihydroxyphenylethyleneglycol:NAD+ oxidoreductase (EC 1.1.1.1), encoded by BCPNCO_19285 or BCPNCO_19935.
- NAD + Isoamyl alcohol <-> H+ + NADH + 3-Methylbutanal in the cytosol. 3-Methylbutanol:NAD(P) oxidoreductase (EC 1.1.1.1), encoded by BCPNCO_19285 or BCPNCO_19935.
- NAD + 1-Naphthalenemethanol <-> H+ + NADH + 1-Naphthaldehyde in the cytosol. 1-hydroxymethylnaphthalene:NAD+ oxidoreductase (EC 1.1.1.1), encoded by BCPNCO_19285 or BCPNCO_19935.
- NAD + (2-Naphthyl)methanol <-> H+ + NADH + 2-Naphthaldehyde in the cytosol. (2-naphthyl)methanol:NAD+ oxidoreductase (EC 1.1.1.1), encoded by BCPNCO_19285 or BCPNCO_19935.
- H+ + NADH + Chloral hydrate -> H2O + NAD + Trichloroethanol in the cytosol. Trichloroethanol:NAD+ oxidoreductase (EC 1.1.1.1), encoded by BCPNCO_19285 or BCPNCO_19935.
- H+ + NADH + Aldophosphamide <-> NAD + Alcophosphamide in the cytosol. alcophosphamide:NAD+ oxidoreductase (EC 1.1.1.1), encoded by BCPNCO_19285 or BCPNCO_19935.
- NAD + 2-Phenyl-1,3-propanediol monocarbamate <-> H+ + NADH + 3-Carbamoyl-2-phenylpropionaldehyde in the cytosol. 2-phenyl-1,3-propanediol monocarbamate:NAD+ oxidoreductase (EC 1.1.1.1), encoded by BCPNCO_19285 or BCPNCO_19935.
- NAD + 4-Hydroxy-5-phenyltetrahydro-1,3-oxazin-2-one <-> H+ + NADH + 5-Phenyl-1,3-oxazinane-2,4-dione in the cytosol. 4-hydroxy-5-phenyltetrahydro-1,3-oxazin-2-one:NAD+ oxidoreductase (EC 1.1.1.1), encoded by BCPNCO_19285 or BCPNCO_19935.
- NAD + trans-3-Chloro-2-propene-1-ol <-> H+ + NADH + 3-Chloroallyl aldehyde in the cytosol. trans-3-Chloro-2-propene-1-ol:NAD+ oxidoreductase (EC 1.1.1.1), encoded by BCPNCO_19285 or BCPNCO_19935.
- NAD + cis-3-Chloro-2-propene-1-ol <-> H+ + NADH + cis-3-Chloroallyl aldehyde in the cytosol. cis-3-Chloro-2-propene-1-ol:NAD+ oxidoreductase (EC 1.1.1.1), encoded by BCPNCO_19285 or BCPNCO_19935.